One subsystem of Lactobacillus acidipiscis strain ACA-DC 1533 (Tjmoutinho/Lactobacillus), a genome-scale metabolic model of Ligilactobacillus acidipiscis: 6 reactions and 1 gene.
The model file names no subsystems; reactions are grouped by the subsystem or pathway that their identifiers have in BiGG, VMH, KEGG or MetaCyc, so a group may be only a fragment of its pathway.

reaction | equation | compartment | EC | gene rule | PMID
hydroxycinnamoyl-CoA:anthocyanidin 3,5-diglucoside 5-O-glucoside-6'''-O-hydroxycinnamoyltransferase | 4-Coumaroyl-CoA + Pelargonin <-> CoA + Pelargonidin 3-O-beta-D-glucoside 5-O-(6-coumaroyl-beta-D-glucoside) | cytosol | 2.3.1.153 | 89059_._5_._peg_._786 | -
hydroxycinnamoyl-CoA:anthocyanidin 3,5-diglucoside 5-O-glucoside-6'''-O-hydroxycinnamoyltransferase | Caffeoyl-CoA + Cyanin <-> CoA + Cyanidin 3-glucoside 5-caffeoylglucoside | cytosol | 2.3.1.153 | 89059_._5_._peg_._786 | -
hydroxycinnamoyl-CoA:anthocyanidin 3,5-diglucoside 5-O-glucoside-6'''-O-hydroxycinnamoyltransferase | Caffeoyl-CoA + Delphin <-> CoA + Delphinidin 3-glucoside 5-caffoyl-glucoside | cytosol | 2.3.1.153 | 89059_._5_._peg_._786 | -
hydroxycinnamoyl-CoA:anthocyanidin 3,5-diglucoside 5-O-glucoside-6'''-O-hydroxycinnamoyltransferase | 4-Coumaroyl-CoA + Delphin <-> CoA + Delphinidin 3-O-beta-D-glucoside 5-O-(6-coumaroyl-beta-D-glucoside) | cytosol | 2.3.1.153 | 89059_._5_._peg_._786 | -
hydroxycinnamoyl-CoA:anthocyanidin 3,5-diglucoside 5-O-glucoside-6'''-O-hydroxycinnamoyltransferase | Caffeoyl-CoA + Pelargonin <-> CoA + Pelargonidin 3-glucoside 5-caffeoylglucoside | cytosol | 2.3.1.153 | 89059_._5_._peg_._786 | -
hydroxycinnamoyl-CoA:anthocyanidin 3,5-diglucoside 5-O-glucoside-6'''-O-hydroxycinnamoyltransferase | 4-Coumaroyl-CoA + Cyanin <-> CoA + Cyanidin 3-O-beta-D-glucoside 5-O-(6-coumaroyl-beta-D-glucoside) | cytosol | 2.3.1.153 | 89059_._5_._peg_._786 | -

Subsystem: Anthocyanin biosynthesis